One subsystem of Path2Models BMID000000140878, a genome-scale metabolic model of Eggerthella lenta (strain ATCC 25559 / DSM 2243 / JCM 9979 / NCTC 11813 / VPI 0255): 28 reactions and 31 genes.
The model assigns no subsystems; reactions are grouped by the KEGG pathway of their KEGG reaction, so a group may be only a fragment of its pathway. Arrows are two-way because the pipeline did not curate directions.

1. L-Arginine:glycine amidinotransferase, EC 2.1.4.1
   L-ornithinium(1+) + guanidinoacetic acid zwitterion <-> glycine + L-argininium(1+)  (intracellular)
   Genes: Elen_0143 or Elen_1163

2. L-Allothreonine acetaldehyde-lyase, EC 4.1.2.48, 4.1.2.49, 4.1.2.5
   glycine + acetaldehyde <-> L-allothreonine zwitterion  (intracellular)
   Genes: Elen_2927

3. 5,10-Methylenetetrahydrofolate:glycine hydroxymethyltransferase, EC 2.1.2.1
   (6R)-5,10-methylenetetrahydrofolate + H2O + glycine <-> L-serine + (6S)-5,6,7,8-tetrahydrofolate  (intracellular)
   Genes: Elen_1035 or MetaCyc_GHWY_1050_MONOMER

4. O-phospho-L-serine phosphohydrolase, EC 3.1.3.2, 3.1.3.26, 3.1.3.3, 3.1.3.8
   H2O + O-phospho-L-serine <-> L-serine + phosphate  (intracellular)
   Genes: Elen_1446 or MetaCyc_GHWY_1469_MONOMER

5. L-serine ammonia-lyase, EC 4.2.1.13, 4.3.1.15, 4.3.1.17, 4.3.1.19
   NH4(+) + pyruvate <-> L-serine  (intracellular)
   Genes: Elen_0952

6. L-serine hydro-lyase [adding 1-C-(indol-3-yl)glycerol 3-phosphate; L-tryptophan and glyceraldehyde-3-phosphate-forming], EC 4.2.1.20
   H2O + D-glyceraldehyde 3-phosphate + L-tryptophan zwitterion <-> L-serine + (1S,2R)-1-C-(indol-3-yl)glycerol 3-phosphate(2-)  (intracellular)
   Genes: Elen_1225 or MetaCyc_GHWY_1241_MONOMER

7. L-Serine:glyoxylate aminotransferase, EC 2.6.1.45
   L-serine + glyoxylate <-> glycine + 3-hydroxypyruvate  (intracellular)
   Genes: Elen_1035

8. L-threonine acetaldehyde-lyase (glycine-forming), EC 4.1.2.48, 4.1.2.5
   glycine + acetaldehyde <-> L-threonine zwitterion  (intracellular)
   Genes: Elen_2927 or MetaCyc_GHWY_2983_MONOMER

9. O-phospho-L-homoserine phosphate-lyase (adding water;L-threonine-forming), EC 4.2.3.1, 4.2.99.2
   O-phosphonato-L-homoserine(2-) + H2O <-> L-threonine zwitterion + phosphate  (intracellular)
   Genes: Elen_0567 or MetaCyc_GHWY_577_MONOMER

10. L-threonine:NAD+ oxidoreductase, EC 1.1.1.103
   2 H(+) + NADH(2-) + L-2-amino-3-oxobutanoate <-> L-threonine zwitterion + NAD(+)  (intracellular)

11. 3-Phospho-D-glycerate:NAD+ 2-oxidoreductase, EC 1.1.1.95
   H(+) + NADH(2-) + 3-phospho-hydroxypyruvate <-> 3-phospho-D-glycerate + NAD(+)  (intracellular)
   Genes: Elen_0965 or Elen_1873 or MetaCyc_GHWY_1902_MONOMER

12. 2-Phospho-D-glycerate 2,3-phosphomutase, EC 5.4.2.1, 5.4.2.4
   3-phospho-D-glycerate <-> 2-phospho-D-glycerate  (intracellular)
   Genes: Elen_0665 or Elen_1776 or MetaCyc_GHWY_680_MONOMER or MetaCyc_GHWY_1805_MONOMER

13. D-Glycerate:NAD+ 2-oxidoreductase, EC 1.1.1.26, 1.1.1.29, 1.1.1.79, 1.1.1.81
   H(+) + NADH(2-) + 3-hydroxypyruvate <-> D-glycerate + NAD(+)  (intracellular)
   Genes: Elen_2575

14. D-Glycerate:NADP+ 2-oxidoreductase, EC 1.1.1.79, 1.1.1.81, 1.1.1.92
   H(+) + 3-hydroxypyruvate + NADPH <-> D-glycerate + NADP(+)  (intracellular)
   Genes: Elen_2575

15. L-Aspartate-4-semialdehyde:NADP+ oxidoreductase (phosphorylating), EC 1.2.1.11
   H(+) + 4-phosphonato-L-aspartic acid(2-) + NADPH <-> L-aspartate 4-semialdehyde + NADP(+) + phosphate  (intracellular)
   Genes: Elen_2701 or MetaCyc_GHWY_2752_MONOMER

16. L-Homoserine:NAD+ oxidoreductase, EC 1.1.1.3
   H(+) + NADH(2-) + L-aspartate 4-semialdehyde <-> L-homoserine zwitterion + NAD(+)  (intracellular)
   Genes: Elen_0280

17. ATP:L-homoserine O-phosphotransferase, EC 2.7.1.39
   H(+) + O-phosphonato-L-homoserine(2-) + ADP <-> ATP + L-homoserine zwitterion  (intracellular)
   Genes: Elen_1446

18. L-homoserine:NADP+ oxidoreductase, EC 1.1.1.3
   H(+) + L-aspartate 4-semialdehyde + NADPH <-> L-homoserine zwitterion + NADP(+)  (intracellular)
   Genes: Elen_0280 or MetaCyc_GHWY_289_MONOMER

19. L-threonine ammonia-lyase (2-oxobutanoate-forming), EC 4.3.1.19
   NH4(+) + 2-oxobutanoate <-> L-threonine zwitterion  (intracellular)

20. sarcosine:oxygen oxidoreductase (demethylating), EC 1.5.3.1
   H2O + sarcosine + dioxygen <-> hydrogen peroxide + glycine + formaldehyde  (intracellular)

21. L-serine hydro-lyase (adding homocysteine; L-cystathionine-forming), EC 4.2.1.22
   H2O + L-cystathionine dizwitterion <-> homocysteine zwitterion + L-serine  (intracellular)
   Genes: MetaCyc_GHWY_2335_MONOMER

22. Trimethylaminoacetate:L-homosysteine S-methyltransferase, EC 2.1.1.5
   homocysteine zwitterion + betaine <-> N,N-dimethylglycine zwitterion + L-methionine zwitterion  (intracellular)
   Genes: Elen_2573

23. S-aminomethyldihydrolipoylprotein:(6S)-tetrahydrofolate aminomethyltransferase (ammonia-forming), EC 2.1.2.10
   NH4(+) + dihydrolipoylprotein + (6R)-5,10-methylenetetrahydrofolate <-> (6S)-5,6,7,8-tetrahydrofolate + S(8)-aminomethyldihydrolipoylprotein  (intracellular)
   Genes: Elen_1035

24. ATP:L-aspartate 4-phosphotransferase, EC 2.7.2.4
   ATP + L-aspartate(1-) <-> 4-phosphonato-L-aspartic acid(2-) + ADP  (intracellular)
   Genes: Elen_2702 or MetaCyc_GHWY_2753_MONOMER

25. 3-Phosphoserine:2-oxoglutarate aminotransferase, EC 2.6.1.52
   2-oxoglutarate + O-phospho-L-serine <-> 3-phospho-hydroxypyruvate + L-glutamate  (intracellular)
   Genes: Elen_1324 or MetaCyc_GHWY_1347_MONOMER

26. Creatine amidinohydrolase, EC 3.5.3.3
   H2O + creatine zwitterion <-> urea + sarcosine  (intracellular)

27. L-cystathionine cysteine-lyase (deaminating; 2-oxobutanoate-forming), EC 4.4.1.1
   H2O + L-cystathionine dizwitterion <-> NH4(+) + 2-oxobutanoate + L-cysteine zwitterion  (intracellular)
   Genes: MetaCyc_GHWY_2335_MONOMER

28. aminoacetone:oxygen oxidoreductase(deaminating), EC 1.4.3.21, 1.4.3.4
   NH4(+) + hydrogen peroxide + methylglyoxal <-> ammonioacetone + H2O + dioxygen  (intracellular)

Subsystem: Glycine, serine and threonine metabolism